One subsystem of AGORA2 Campylobacter jejuni RM1221, a genome-scale metabolic model of Campylobacter jejuni RM1221, version 2.01: 29 reactions and 31 genes.

1. 1-Pyrroline-4-hydroxy-2-carboxylate aminohydrolase (decyclizing), EC 3.5.4.22
   1-Pyrroline-4-hydroxy-2-carboxylate + H2O + H+ <=> 2,5-Dioxopentanoate + Ammonium  (cytosol)
   Genes: CJE_RS08930

2. 5-deoxyadenosine nuclosidase
   5-Deoxyadenosine + H2O => 5-deoxyribose + Adenine  (cytosol)

3. acetylglutamate kinase, EC 2.7.2.8
   N-acetyl-L-glutamate(2-) + ATP => N-acetyl-L-gamma-glutamyl phosphate(3-) + ADP  (cytosol)
   Genes: 195099.5.274.peg

4. N-acetylornithine carbamoyltransferase, EC 2.1.3.9
   N(2)-acetyl-L-ornithine + Carbamoyl phosphate => N-Acetyl-L-citrulline + phosphate  (cytosol)
   Genes: CJE_RS09045 or WP_011050010.1

5. acetylornithine transaminase, EC 2.6.1.11
   N(2)-acetyl-L-ornithine + 2-Oxoglutarate <=> 2-acetamido-5-oxopentanoate + L-glutamate  (cytosol)
   Genes: 195099.5.273_7.peg

6. glutamate 5-kinase, EC 2.7.2.11
   ATP + L-glutamate => ADP + L-Glutamate 5-phosphate  (cytosol)
   Genes: 195099.5.96.peg

7. Glutamate-5-semialdehyde dehydrogenase, reversible, EC 1.2.1.41
   L-Glutamate 5-phosphate + H+ + NADPH <=> L-Glutamate 5-semialdehyde + NADP+ + phosphate  (cytosol)
   Genes: CJE_RS03305

8. Adenosylmethionine Decarboxylase, EC 4.1.1.50
   S-Adenosyl-L-methionine + H+ => S-Adenosylmethioninamine + CO2  (cytosol)

9. allophanate hydrolase, EC 3.5.1.54
   Allophanate + H2O + 3 H+ => 2 CO2 + 2 Ammonium  (cytosol)
   Genes: (WP_002858255.1 or WP_002867874.1) or (CJE_RS08500 and CJE_RS08495)

10. amidase, EC 3.5.1.4
   4-Guanidinobutanamide + H2O => 4-Guanidinobutanoate + Ammonium  (cytosol)
   Genes: CJE_RS05210

11. L-Arginine:glycine amidinotransferase
   4-Aminobutanoate + L-arginine <=> 4-Guanidinobutanoate + Ornithine  (cytosol)
   Genes: CJE_RS01625 or WP_002851728.1

12. amidase, EC 3.5.1.4
   H2O + 2-Phenylacetamide => Ammonium + phenylacetate  (cytosol)
   Genes: CJE_RS05210

13. amidase, EC 3.5.1.4
   Acetamide + H2O => Acetate + Ammonium  (cytosol)
   Genes: CJE_RS05210

14. amidase, EC 3.5.1.4
   Acrylamide + H2O => acrylate + Ammonium  (cytosol)
   Genes: CJE_RS05210

15. arginine decarboxylase, EC 4.1.1.19
   L-arginine + H+ => agmatinium(2+) + CO2  (cytosol)
   Genes: CJE_RS04300 or WP_011049779.1

16. Agmantine deiminase, EC 3.5.3.12
   agmatinium(2+) + H2O => N-Carbamoylputrescine + Ammonium  (cytosol)
   Genes: CJE_RS05220

17. N-Carbamoylputrescine amidase, EC 3.5.1.53
   H2O + 2 H+ + N-Carbamoylputrescine => CO2 + Ammonium + Putrescine  (cytosol)

18. Spermidine:putrescine 4-aminobutyltransferase
   Putrescine + Spermidine <=> trimethylenediaminium + Homospermidine  (cytosol)
   Genes: WP_002876076.1

19. Creatinine iminohydrolase
   creatinine + H2O + H+ <=> N-Methylhydantoin + Ammonium  (cytosol)
   Genes: WP_002924674.1 or CJE_RS03370 or CJE_RS05440

20. L-Erythro-4-Hydroxyglutamate:2-Oxoglutarate Aminotransferase, EC 2.6.1.1
   2-Oxoglutarate + erythro-4-hydroxy-L-glutamate(1-) => 4-hydroxy-2-oxoglutarate(2-) + L-glutamate  (cytosol)
   Genes: CJE_RS04290 or CJE_RS00750 or WP_011049599.1 or WP_011049778.1

21. gamma-glutamyl-gamma aminobutyric acid dehydrogenase, EC 1.2.1.-
   gamma-glutamyl-gamma-butyraldehyde + H2O + NADP+ <=> gamma-glutamyl-gamma aminobutyric acid + 2 H+ + NADPH  (cytosol)
   Genes: CJE_RS05820 or WP_002859182.1

22. Gamma-glutamyl-gamma aminobutyric acid dehydrogenase, NAD, EC 1.2.1.-
   gamma-glutamyl-gamma-butyraldehyde + H2O + NAD+ <=> gamma-glutamyl-gamma aminobutyric acid + 2 H+ + NADH  (cytosol)
   Genes: WP_002859182.1 or CJE_RS05820

23. Glutathionylspermidine synthetase, EC 6.3.1.8
   ATP + Reduced glutathione + Spermidine => ADP + Glutathionylspermidine + H+ + phosphate  (cytosol)
   Genes: WP_002858689.1

24. methylthioadenosine nucleosidase, EC 3.2.2.16
   5-Methylthioadenosine + H2O => 5-Methylthio-D-ribose + Adenine  (cytosol)

25. L-ProlineNADP+ 5-oxidoreductase, EC 1.5.1.2
   NADP+ + L-proline <=> 1-Pyrroline-5-carboxylate + 2 H+ + NADPH  (cytosol)
   Genes: CJE_RS06075 or WP_002859150.1

26. L-ProlineNAD+ 5-Oxidoreductase, EC 1.5.1.2, 1.5.99.8
   NAD+ + L-proline => 1-Pyrroline-5-carboxylate + 2 H+ + NADH  (cytosol)
   Genes: CJE_RS06075 or WP_002859150.1

27. Proline Dehydrogenase, EC 1.5.-.-, 1.5.99.8
   FAD + L-proline => 1-Pyrroline-5-carboxylate + FADH2 + H+  (cytosol)
   Genes: CJE_RS08320

28. Proline dehydrogenase (trans-4-Hydroxy-L-proline), EC 1.5.99.8
   trans-4-hydroxy-L-proline + FAD <=> L-1-Pyrroline-3-hydroxy-5-carboxylate + FADH2 + H+  (cytosol)
   Genes: CJE_RS08320

29. urease, EC 3.5.1.5
   H2O + 2 H+ + Urea => CO2 + 2 Ammonium  (cytosol)
   Genes: CJE_RS05210

Subsystem: Arginine and proline metabolism